# Biosynthesis of secondary metabolites - Aquimarina muelleri
KEGG pathway amue01110
Organism: Aquimarina muelleri (Prokaryotes > Bacteria > Bacteroidota > Aquimarina)
Genes are placed on KEGG's reference pathway by orthology. The organism may not use every step.
Only part of this genome's gene assignments is listed here.
Class: Pathway map

## Histidine biosynthesis, PRPP => histidine (module M00026, complete in this genome)
(1) 5-Phospho-alpha-D-ribose 1-diphosphate <=> 1-(5-Phospho-D-ribosyl)-ATP. 1-(5-Phospho-D-ribosyl)-ATP + Diphosphate <=> ATP + 5-Phospho-alpha-D-ribose 1-diphosphate (R01071, EC 2.4.2.17). Catalysed by ATP phosphoribosyltransferase: hisG (ACSTS3_05530).
(2) 1-(5-Phospho-D-ribosyl)-ATP <=> Phosphoribosyl-AMP. Reaction R04035.
(3) Phosphoribosyl-AMP <=> 5-(5-Phospho-D-ribosylaminoformimino)-1-(5-phosphoribosyl)-imidazole-4-carboxamide. Reaction R04037.
(4) 5-(5-Phospho-D-ribosylaminoformimino)-1-(5-phosphoribosyl)-imidazole-4-carboxamide <=> N-(5'-Phospho-D-1'-ribulosylformimino)-5-amino-1-(5''-phospho-D-ribosyl)-4-imidazolecarboxamide. Reaction R04640.
(5) N-(5'-Phospho-D-1'-ribulosylformimino)-5-amino-1-(5''-phospho-D-ribosyl)-4-imidazolecarboxamide <=> D-erythro-1-(Imidazol-4-yl)glycerol 3-phosphate. N-(5'-Phospho-D-1'-ribulosylformimino)-5-amino-1-(5''-phospho-D-ribosyl)-4-imidazolecarboxamide + L-Glutamine <=> D-erythro-1-(Imidazol-4-yl)glycerol 3-phosphate + 1-(5'-Phosphoribosyl)-5-amino-4-imidazolecarboxamide + L-Glutamate (R04558, EC 4.3.2.10). Catalysed by imidazole glycerol-phosphate synthase subunit HisH: hisH (ACSTS3_05555).
(6) D-erythro-1-(Imidazol-4-yl)glycerol 3-phosphate <=> 3-(Imidazol-4-yl)-2-oxopropyl phosphate. D-erythro-1-(Imidazol-4-yl)glycerol 3-phosphate <=> 3-(Imidazol-4-yl)-2-oxopropyl phosphate + H2O (R03457, EC 4.2.1.19). Catalysed by imidazoleglycerol-phosphate dehydratase / histidinol-phosphatase: hisB (ACSTS3_05545).
(7) 3-(Imidazol-4-yl)-2-oxopropyl phosphate <=> L-Histidinol phosphate. L-Histidinol phosphate + 2-Oxoglutarate <=> 3-(Imidazol-4-yl)-2-oxopropyl phosphate + L-Glutamate (R03243, EC 2.6.1.9). Catalysed by histidinol-phosphate aminotransferase: hisC (ACSTS3_05540).
(8) L-Histidinol phosphate <=> L-Histidinol. L-Histidinol phosphate + H2O <=> L-Histidinol + Orthophosphate (R03013, EC 3.1.3.15). Catalysed by imidazoleglycerol-phosphate dehydratase / histidinol-phosphatase: hisB.
(9) L-Histidinol <=> L-Histidinal. L-Histidinol + NAD+ <=> L-Histidinal + NADH + H+ (R03012, EC 1.1.1.23). Catalysed by histidinol dehydrogenase: hisD (ACSTS3_05535).
(10) L-Histidinal <=> L-Histidine. L-Histidinal + H2O + NAD+ <=> L-Histidine + NADH + H+ (R01163, EC 1.1.1.23). Catalysed by histidinol dehydrogenase: hisD.

## Lysine biosynthesis, DAP aminotransferase pathway, aspartate => lysine (module M00527, complete in this genome)
(1) L-Aspartate <=> 4-Phospho-L-aspartate. ATP + L-Aspartate <=> ADP + 4-Phospho-L-aspartate (R00480, EC 2.7.2.4). Catalysed by bifunctional aspartokinase / homoserine dehydrogenase 1: thrA (ACSTS3_05870), thrA (ACSTS3_13250).
(2) 4-Phospho-L-aspartate <=> L-Aspartate 4-semialdehyde. Reaction R02291.
(3) L-Aspartate 4-semialdehyde <=> (2S,4S)-4-Hydroxy-2,3,4,5-tetrahydrodipicolinate. Reaction R10147.
(4) (2S,4S)-4-Hydroxy-2,3,4,5-tetrahydrodipicolinate <=> 2,3,4,5-Tetrahydrodipicolinate. 2,3,4,5-Tetrahydrodipicolinate + NAD+ + H2O <=> (2S,4S)-4-Hydroxy-2,3,4,5-tetrahydrodipicolinate + NADH + H+ (R04198, EC 1.17.1.8). Catalysed by 4-hydroxy-tetrahydrodipicolinate reductase: dapB (ACSTS3_10935). Alternatively: 2,3,4,5-Tetrahydrodipicolinate + NADP+ + H2O <=> (2S,4S)-4-Hydroxy-2,3,4,5-tetrahydrodipicolinate + NADPH + H+ (R04199, EC 1.17.1.8). Catalysed by 4-hydroxy-tetrahydrodipicolinate reductase: dapB.
(5) 2,3,4,5-Tetrahydrodipicolinate <=> LL-2,6-Diaminoheptanedioate. Reaction R07613.
(6) LL-2,6-Diaminoheptanedioate <=> meso-2,6-Diaminoheptanedioate (R02735, EC 5.1.1.7). Catalysed by diaminopimelate epimerase: dapF (ACSTS3_02905).
(7) meso-2,6-Diaminoheptanedioate <=> L-Lysine. Reaction R00451.

## Tryptophan biosynthesis, chorismate => tryptophan (module M00023, complete in this genome)
(1) Chorismate <=> Anthranilate. Chorismate + Ammonia <=> Anthranilate + Pyruvate + H2O (R00985, EC 4.1.3.27). Catalysed by anthranilate synthase component I: ACSTS3_01830. Alternatively: Chorismate + L-Glutamine <=> Anthranilate + Pyruvate + L-Glutamate (R00986, EC 4.1.3.27). Catalysed by anthranilate synthase component I: ACSTS3_01830.
(2) Anthranilate <=> N-(5-Phospho-D-ribosyl)anthranilate. Reaction R01073.
(3) N-(5-Phospho-D-ribosyl)anthranilate <=> 1-(2-Carboxyphenylamino)-1-deoxy-D-ribulose 5-phosphate. Reaction R03509.
(4) 1-(2-Carboxyphenylamino)-1-deoxy-D-ribulose 5-phosphate <=> Indoleglycerol phosphate. Reaction R03508.
(5) Indoleglycerol phosphate <=> L-Tryptophan. L-Serine + Indoleglycerol phosphate <=> L-Tryptophan + D-Glyceraldehyde 3-phosphate + H2O (R02722, EC 4.2.1.20). Catalysed by tryptophan synthase alpha chain: trpA (ACSTS3_01790).

## Leucine biosynthesis, 2-oxoisovalerate => 2-oxoisocaproate (module M00432, complete in this genome)
(1) 3-Methyl-2-oxobutanoic acid + Acetyl-CoA <=> alpha-Isopropylmalate. Reaction R01213.
(2) alpha-Isopropylmalate <=> (2R,3S)-3-Isopropylmalate. alpha-Isopropylmalate <=> 2-Isopropylmaleate + H2O (R03968, EC 4.2.1.33). Catalysed by 3-isopropylmalate/(R)-2-methylmalate dehydratase small subunit: leuD (ACSTS3_04160). Then: (2R,3S)-3-Isopropylmalate <=> 2-Isopropylmaleate + H2O (R04001, EC 4.2.1.33). Catalysed by 3-isopropylmalate/(R)-2-methylmalate dehydratase small subunit: leuD.
(3) (2R,3S)-3-Isopropylmalate => 4-Methyl-2-oxopentanoate. (2R,3S)-3-Isopropylmalate + NAD+ <=> (2S)-2-Isopropyl-3-oxosuccinate + NADH + H+ (R04426, EC 1.1.1.85). Catalysed by 3-isopropylmalate dehydrogenase: leuB (ACSTS3_04155). Then: 4-Methyl-2-oxopentanoate + CO2 <=> (2S)-2-Isopropyl-3-oxosuccinate (R01652). Non-enzymatic.

## Heme biosynthesis, plants and bacteria, glutamate => heme (module M00121, partly present)
(1) L-Glutamate <=> L-Glutamyl-tRNA(Glu). tRNA(Glu) + L-Glutamate + ATP <=> L-Glutamyl-tRNA(Glu) + Diphosphate + AMP (R05578, EC 6.1.1.17). Catalysed by glutamyl-tRNA synthetase: gltX (ACSTS3_17745).
(2) L-Glutamyl-tRNA(Glu) <=> (S)-4-Amino-5-oxopentanoate. L-Glutamyl-tRNA(Glu) + NADPH + H+ <=> (S)-4-Amino-5-oxopentanoate + tRNA(Glu) + NADP+ (R04109, EC 1.2.1.70). Catalysed by glutamyl-tRNA reductase: hemA (ACSTS3_16900).
(3) (S)-4-Amino-5-oxopentanoate <=> 5-Aminolevulinate. Reaction R02272.
(4) 5-Aminolevulinate <=> Porphobilinogen. 2 5-Aminolevulinate <=> Porphobilinogen + 2 H2O (R00036, EC 4.2.1.24). Catalysed by porphobilinogen synthase: hemB (ACSTS3_16725).
(5) Porphobilinogen <=> Hydroxymethylbilane. 4 Porphobilinogen + H2O <=> Hydroxymethylbilane + 4 Ammonia (R00084, EC 2.5.1.61). Catalysed by hydroxymethylbilane synthase: hemC (ACSTS3_16895).
(6) Hydroxymethylbilane <=> Uroporphyrinogen III. Reaction R03165.
(7) Uroporphyrinogen III <=> Coproporphyrinogen III. Uroporphyrinogen III <=> Coproporphyrinogen III + 4 CO2 (R03197, EC 4.1.1.37). Catalysed by uroporphyrinogen decarboxylase: hemE (ACSTS3_16885).
(8) Coproporphyrinogen III <=> Protoporphyrinogen IX. Coproporphyrinogen III + Oxygen <=> Protoporphyrinogen IX + 2 CO2 + 2 H2O (R03220, EC 1.3.3.3). Catalysed by coproporphyrinogen III oxidase: hemF (ACSTS3_16870). Alternatively: Coproporphyrinogen III + 2 S-Adenosyl-L-methionine <=> Protoporphyrinogen IX + 2 CO2 + 2 L-Methionine + 2 5'-Deoxyadenosine (R06895, EC 1.3.98.3). Catalysed by oxygen-independent coproporphyrinogen III oxidase: hemN (ACSTS3_20020).
(9) Protoporphyrinogen IX => Protoporphyrin. Reaction R03222 or R09489 or R12605.
(10) Protoporphyrin <=> Heme. Reaction R00310.

## Valine/isoleucine biosynthesis, pyruvate => valine / 2-oxobutanoate => isoleucine (module M00019, partly present)
(1) Pyruvate <=> (S)-2-Acetolactate. (S)-2-Acetolactate + CO2 <=> 2 Pyruvate (R00226, EC 2.2.1.6). Catalysed by acetolactate synthase I/II/III large subunit: ilvB (ACSTS3_03980); acetolactate synthase I/III small subunit: ilvN (ACSTS3_03985).
(2) (S)-2-Acetolactate <=> 3-Hydroxy-3-methyl-2-oxobutanoic acid (R05071, EC 1.1.1.86). Catalysed by ketol-acid reductoisomerase: ilvC (ACSTS3_03990).
(3) 3-Hydroxy-3-methyl-2-oxobutanoic acid <=> (R)-2,3-Dihydroxy-3-methylbutanoate. (R)-2,3-Dihydroxy-3-methylbutanoate + NADP+ <=> 3-Hydroxy-3-methyl-2-oxobutanoic acid + NADPH + H+ (R04440, EC 1.1.1.86). Catalysed by ketol-acid reductoisomerase: ilvC.
  Alternative to steps 2-3: (S)-2-Acetolactate => (R)-2,3-Dihydroxy-3-methylbutanoate. (R)-2,3-Dihydroxy-3-methylbutanoate + NADP+ <=> (S)-2-Acetolactate + NADPH + H+ (R04439, EC 1.1.1.86). Catalysed by ketol-acid reductoisomerase: ilvC.
(4) (R)-2,3-Dihydroxy-3-methylbutanoate <=> 3-Methyl-2-oxobutanoic acid. Reaction R04441.
(5) 3-Methyl-2-oxobutanoic acid <=> L-Valine. Reaction R01214.
(6) New starting compound: 2-Oxobutanoate <=> (S)-2-Aceto-2-hydroxybutanoate. Pyruvate + 2-Oxobutanoate <=> (S)-2-Aceto-2-hydroxybutanoate + CO2 (R08648, EC 2.2.1.6). Catalysed by acetolactate synthase I/II/III large subunit: ilvB; acetolactate synthase I/III small subunit: ilvN.
(7) (S)-2-Aceto-2-hydroxybutanoate <=> (R)-3-Hydroxy-3-methyl-2-oxopentanoate (R05069, EC 1.1.1.86). Catalysed by ketol-acid reductoisomerase: ilvC.
(8) (R)-3-Hydroxy-3-methyl-2-oxopentanoate <=> (R)-2,3-Dihydroxy-3-methylpentanoate. (R)-2,3-Dihydroxy-3-methylpentanoate + NADP+ <=> (R)-3-Hydroxy-3-methyl-2-oxopentanoate + NADPH + H+ (R05068, EC 1.1.1.86). Catalysed by ketol-acid reductoisomerase: ilvC.
(9) (R)-2,3-Dihydroxy-3-methylpentanoate <=> (S)-3-Methyl-2-oxopentanoic acid. Reaction R05070.
(10) (S)-3-Methyl-2-oxopentanoic acid <=> L-Isoleucine. Reaction R02199.

## Pantothenate biosynthesis, valine/L-aspartate => pantothenate (module M00119, partly present)
(1) L-Valine <=> 3-Methyl-2-oxobutanoic acid. Reaction R01214.
(2) 3-Methyl-2-oxobutanoic acid <=> 2-Dehydropantoate. 5,10-Methylenetetrahydrofolate + 3-Methyl-2-oxobutanoic acid + H2O <=> Tetrahydrofolate + 2-Dehydropantoate (R01226, EC 2.1.2.11). Catalysed by 3-methyl-2-oxobutanoate hydroxymethyltransferase: panB (ACSTS3_04195).
(3) 2-Dehydropantoate <=> (R)-Pantoate. Reaction R02472.
(4) New starting compound: L-Aspartate <=> beta-Alanine. L-Aspartate <=> beta-Alanine + CO2 (R00489, EC 4.1.1.11). Catalysed by aspartate 1-decarboxylase: panD (ACSTS3_19015).
(5) (R)-Pantoate + beta-Alanine <=> Pantothenate. ATP + (R)-Pantoate + beta-Alanine <=> AMP + Diphosphate + Pantothenate (R02473, EC 6.3.2.1). Catalysed by pantoate--beta-alanine ligase: panC (ACSTS3_19010).

## Further reactions
  (R)-Mevalonate <=> (R)-5-Phosphomevalonate. ATP + (R)-Mevalonate <=> ADP + (R)-5-Phosphomevalonate (R02245, EC 2.7.1.36). Catalysed by mevalonate kinase: ACSTS3_20760.
  Isochorismate <=> 2-Succinyl-5-enolpyruvyl-6-hydroxy-3-cyclohexene-1-carboxylate. Isochorismate + 2-Oxoglutarate <=> 2-Succinyl-5-enolpyruvyl-6-hydroxy-3-cyclohexene-1-carboxylate + CO2 (R08165, EC 2.2.1.9). Catalysed by 2-succinyl-5-enolpyruvyl-6-hydroxy-3-cyclohexene-1-carboxylate synthase: menD (ACSTS3_06700).
  Glycine <=> L-Serine. 5,10-Methylenetetrahydrofolate + Glycine + H2O <=> Tetrahydrofolate + L-Serine (R00945, EC 2.1.2.1). Catalysed by glycine hydroxymethyltransferase: glyA (ACSTS3_03175), glyA (ACSTS3_14750).
  Glycine <=> Ammonia. Glycine + Tetrahydrofolate + NAD+ <=> 5,10-Methylenetetrahydrofolate + Ammonia + CO2 + NADH + H+ (R01221, EC 1.4.1.27). Catalysed by dihydrolipoyl dehydrogenase: lpdA (ACSTS3_03370), lpdA (ACSTS3_05915); glycine cleavage system T protein (aminomethyltransferase): gcvT (ACSTS3_05815), gcvT (ACSTS3_14760); glycine cleavage system H protein: gcvH (ACSTS3_14765), gcvH (ACSTS3_14875).
  GTP <=> 2,5-Diamino-6-(5-phospho-D-ribosylamino)pyrimidin-4(3H)-one. GTP + 4 H2O <=> Formate + 2,5-Diamino-6-(5-phospho-D-ribosylamino)pyrimidin-4(3H)-one + 2 Orthophosphate (R00425, EC 3.5.4.25). Catalysed by 3,4-dihydroxy 2-butanone 4-phosphate synthase / GTP cyclohydrolase II: ribB (ACSTS3_09000).
  2,5-Diamino-6-(5-phospho-D-ribosylamino)pyrimidin-4(3H)-one <=> 5-Amino-6-(5'-phosphoribosylamino)uracil. 2,5-Diamino-6-(5-phospho-D-ribosylamino)pyrimidin-4(3H)-one + H2O <=> 5-Amino-6-(5'-phosphoribosylamino)uracil + Ammonia (R03459, EC 3.5.4.26). Catalysed by diaminohydroxyphosphoribosylaminopyrimidine deaminase / 5-amino-6-(5-phosphoribosylamino)uracil reductase: ribD (ACSTS3_02960).
  5-Amino-6-(5'-phosphoribosylamino)uracil <=> 5-Amino-6-(5'-phospho-D-ribitylamino)uracil. 5-Amino-6-(5'-phospho-D-ribitylamino)uracil + NADP+ <=> 5-Amino-6-(5'-phosphoribosylamino)uracil + NADPH + H+ (R03458, EC 1.1.1.193). Catalysed by diaminohydroxyphosphoribosylaminopyrimidine deaminase / 5-amino-6-(5-phosphoribosylamino)uracil reductase: ribD.
  D-Ribulose 5-phosphate <=> L-3,4-Dihydroxybutan-2-one 4-phosphate. D-Ribulose 5-phosphate <=> L-3,4-Dihydroxybutan-2-one 4-phosphate + Formate (R07281, EC 4.1.99.12). Catalysed by 3,4-dihydroxy 2-butanone 4-phosphate synthase / GTP cyclohydrolase II: ribB.
  5-Amino-6-(1-D-ribitylamino)uracil + L-3,4-Dihydroxybutan-2-one 4-phosphate <=> 6,7-Dimethyl-8-(D-ribityl)lumazine. 5-Amino-6-(1-D-ribitylamino)uracil + L-3,4-Dihydroxybutan-2-one 4-phosphate <=> 6,7-Dimethyl-8-(D-ribityl)lumazine + 2 H2O + Orthophosphate (R04457, EC 2.5.1.78). Catalysed by 6,7-dimethyl-8-ribityllumazine synthase: ribH (ACSTS3_10995).
  1,4-Dihydroxy-2-naphthoate + all-trans-Polyprenyl diphosphate <=> Demethylmenaquinol. all-trans-Polyprenyl diphosphate + 1,4-Dihydroxy-2-naphthoate <=> Demethylmenaquinol + Diphosphate + CO2 (R10757, EC 2.5.1.74). Catalysed by 1,4-dihydroxy-2-naphthoate polyprenyltransferase: menA (ACSTS3_05220).
  D-Mannose 6-phosphate <=> D-Mannose 1-phosphate (R01818, EC 5.4.2.8). Catalysed by phosphomannomutase: glmM (ACSTS3_04240).
  D-Mannose 1-phosphate <=> GDP-mannose. GTP + D-Mannose 1-phosphate <=> Diphosphate + GDP-mannose (R00885, EC 2.7.7.13). Catalysed by mannose-1-phosphate guanylyltransferase: ACSTS3_00460.
  Uroporphyrinogen III <=> Precorrin 2. 2 S-Adenosyl-L-methionine + Uroporphyrinogen III <=> 2 S-Adenosyl-L-homocysteine + Precorrin 2 (R03194, EC 2.1.1.107). Catalysed by uroporphyrin-III C-methyltransferase: cobA (ACSTS3_13205), cobA (ACSTS3_13500).
  Indoleglycerol phosphate <=> Indole. Indoleglycerol phosphate <=> Indole + D-Glyceraldehyde 3-phosphate (R02340, EC 4.2.1.20). Catalysed by tryptophan synthase alpha chain: trpA.
  L-Methionine <=> S-Adenosyl-L-methionine. Orthophosphate + Diphosphate + S-Adenosyl-L-methionine <=> ATP + L-Methionine + H2O (R00177, EC 2.5.1.6). Catalysed by S-adenosylmethionine synthetase: metK (ACSTS3_13265).
  2-Dehydro-3-deoxy-D-arabino-heptonate 7-phosphate <=> 3-Dehydroquinate. 2-Dehydro-3-deoxy-D-arabino-heptonate 7-phosphate <=> 3-Dehydroquinate + Orthophosphate (R03083, EC 4.2.3.4). Catalysed by 3-dehydroquinate synthase: aroB (ACSTS3_06635).
  3-Dehydroquinate <=> 3-Dehydroshikimate. 3-Dehydroquinate <=> 3-Dehydroshikimate + H2O (R03084, EC 4.2.1.10). Catalysed by 3-dehydroquinate dehydratase II: aroQ (ACSTS3_05910).
  Isocitrate <=> Glyoxylate. Isocitrate <=> Succinate + Glyoxylate (R00479, EC 4.1.3.1). Catalysed by isocitrate/methylisocitrate lyase: aceA (ACSTS3_20935).
  (S)-Malate <=> Oxaloacetate. (S)-Malate + NAD+ <=> Oxaloacetate + NADH + H+ (R00342, EC 1.1.1.37). Catalysed by malate dehydrogenase: mdh (ACSTS3_12305).
  L-Serine <=> O-Acetyl-L-serine. L-Serine + Acetyl-CoA <=> O-Acetyl-L-serine + CoA (R00586, EC 2.3.1.30). Catalysed by serine O-acetyltransferase: epsC (ACSTS3_06895), epsC (ACSTS3_09830).
  L-Glutamine <=> Carbamoyl phosphate. 2 ATP + L-Glutamine + HCO3- + H2O <=> 2 ADP + Orthophosphate + L-Glutamate + Carbamoyl phosphate (R00575, EC 6.3.5.5). Catalysed by carbamoyl-phosphate synthase large subunit: carB (ACSTS3_09165); carbamoyl-phosphate synthase small subunit: carA (ACSTS3_00920).
  N-(L-Arginino)succinate <=> L-Arginine. N-(L-Arginino)succinate <=> Fumarate + L-Arginine (R01086, EC 4.3.2.1). Catalysed by argininosuccinate lyase: argH (ACSTS3_04040).
  L-Aspartate 4-semialdehyde <=> L-Homoserine. L-Homoserine + NAD+ <=> L-Aspartate 4-semialdehyde + NADH + H+ (R01773, EC 1.1.1.3). Catalysed by bifunctional aspartokinase / homoserine dehydrogenase 1: thrA.
  L-Aspartate 4-semialdehyde <=> L-Homoserine. L-Homoserine + NADP+ <=> L-Aspartate 4-semialdehyde + NADPH + H+ (R01775, EC 1.1.1.3). Catalysed by bifunctional aspartokinase / homoserine dehydrogenase 1: thrA.
  Phenylpyruvate <=> L-Phenylalanine. L-Phenylalanine + 2-Oxoglutarate <=> Phenylpyruvate + L-Glutamate (R00694, EC 2.6.1.1, 2.6.1.9). Catalysed by aspartate aminotransferase: ACSTS3_12750; histidinol-phosphate aminotransferase: hisC.
  Acetyl-CoA <=> Malonyl-CoA. ATP + Acetyl-CoA + HCO3- <=> ADP + Orthophosphate + Malonyl-CoA (R00742, EC 6.4.1.2). Catalysed by acetyl-CoA carboxylase, biotin carboxylase subunit: accC (ACSTS3_18440); acetyl-CoA carboxylase carboxyl transferase subunit beta: accD (ACSTS3_12795); acetyl-CoA carboxylase biotin carboxyl carrier protein: accB (ACSTS3_18445).
  Acetate <=> Acetyl-CoA. ATP + Acetate + CoA <=> AMP + Diphosphate + Acetyl-CoA (R00235, EC 6.2.1.1). Catalysed by acetyl-CoA synthetase: acs (ACSTS3_04355).
  Malonyl-CoA <=> Dodecanoyl-[acyl-carrier protein]. Malonyl-CoA + Acetyl-CoA <=> Dodecanoyl-[acyl-carrier protein] (R11671). Catalysed by 3-oxoacyl-[acyl-carrier protein] reductase: fabG (ACSTS3_06530).
  L-Aspartate <=> Oxaloacetate. L-Aspartate + 2-Oxoglutarate <=> Oxaloacetate + L-Glutamate (R00355, EC 2.6.1.1). Catalysed by aspartate aminotransferase: ACSTS3_12750.
  Oxaloacetate <=> Phosphoenolpyruvate. ATP + Oxaloacetate <=> ADP + Phosphoenolpyruvate + CO2 (R00341, EC 4.1.1.49). Catalysed by phosphoenolpyruvate carboxykinase (ATP): pckA (ACSTS3_19955).
  Pyruvate <=> Phosphoenolpyruvate. ATP + Pyruvate <=> ADP + Phosphoenolpyruvate (R00200, EC 2.7.1.40). Catalysed by pyruvate kinase: pyk (ACSTS3_18165).
  Pyruvate <=> Acetyl-CoA. Pyruvate + CoA + NAD+ <=> Acetyl-CoA + CO2 + NADH + H+ (R00209, EC 1.2.1.104). Catalysed by pyruvate dehydrogenase E1 component subunit alpha: pdhA (ACSTS3_00415); dihydrolipoyl dehydrogenase: lpdA.
  L-Tyrosine <=> 3-(4-Hydroxyphenyl)pyruvate. L-Tyrosine + 2-Oxoglutarate <=> 3-(4-Hydroxyphenyl)pyruvate + L-Glutamate (R00734, EC 2.6.1.1, 2.6.1.9). Catalysed by aspartate aminotransferase: ACSTS3_12750; histidinol-phosphate aminotransferase: hisC.
  2-Oxoglutarate <=> Succinyl-CoA. 2-Oxoglutarate + CoA + NAD+ <=> Succinyl-CoA + CO2 + NADH + H+ (R08549, EC 1.2.1.105). Catalysed by dihydrolipoyl dehydrogenase: lpdA.
  N-Acetyl-L-glutamate <=> N-Acetyl-L-glutamate 5-phosphate. ATP + N-Acetyl-L-glutamate <=> ADP + N-Acetyl-L-glutamate 5-phosphate (R02649, EC 2.7.2.8). Catalysed by acetylglutamate kinase: argB (ACSTS3_04030).
  Uroporphyrinogen I <=> Coproporphyrinogen I. Uroporphyrinogen I <=> Coproporphyrinogen I + 4 CO2 (R04972, EC 4.1.1.37). Catalysed by uroporphyrinogen decarboxylase: hemE.
  Heme <=> Heme O. Heme + H2O + trans,trans-Farnesyl diphosphate <=> Heme O + Diphosphate (R07411, EC 2.5.1.141). Catalysed by heme o synthase: cyoE (ACSTS3_14855).
  L-Serine <=> Pyruvate. L-Serine <=> Pyruvate + Ammonia (R00220, EC 4.3.1.19). Catalysed by threonine dehydratase: ilvA (ACSTS3_03995).
  O-Phospho-L-serine <=> 3-Phosphonooxypyruvate. O-Phospho-L-serine + 2-Oxoglutarate <=> 3-Phosphonooxypyruvate + L-Glutamate (R04173, EC 2.6.1.52). Catalysed by phosphoserine aminotransferase: serC (ACSTS3_05190).
  L-Homocysteine <=> L-Methionine. 5-Methyltetrahydropteroyltri-L-glutamate + L-Homocysteine <=> Tetrahydropteroyltri-L-glutamate + L-Methionine (R04405, EC 2.1.1.14). Catalysed by 5-methyltetrahydropteroyltriglutamate--homocysteine methyltransferase: metE (ACSTS3_04260).
  2-Phospho-D-glycerate <=> 3-Phospho-D-glycerate (R01518, EC 5.4.2.12). Catalysed by 2,3-bisphosphoglycerate-independent phosphoglycerate mutase: gpmI (ACSTS3_12625).
  Ammonia <=> L-Glutamine. L-Glutamine + H2O <=> L-Glutamate + Ammonia (R00256, EC 3.5.1.2, 6.3.5.5). Catalysed by glutaminase: ACSTS3_12520; carbamoyl-phosphate synthase large subunit: carB; carbamoyl-phosphate synthase small subunit: carA.
  L-Proline <=> (S)-1-Pyrroline-5-carboxylate. L-Proline + NAD+ <=> (S)-1-Pyrroline-5-carboxylate + NADH + H+ (R01248, EC 1.5.1.2). Catalysed by pyrroline-5-carboxylate reductase: proC (ACSTS3_04015).
  L-Proline <=> (S)-1-Pyrroline-5-carboxylate. L-Proline + NADP+ <=> (S)-1-Pyrroline-5-carboxylate + NADPH + H+ (R01251, EC 1.5.1.2). Catalysed by pyrroline-5-carboxylate reductase: proC.
  ADP <=> ATP. ATP + NDP <=> ADP + Nucleoside triphosphate (R00331, EC 2.7.4.6). Catalysed by nucleoside-diphosphate kinase: ACSTS3_11055.
  L-Ornithine <=> L-Glutamate 5-semialdehyde. L-Ornithine + 2-Oxoglutarate <=> L-Glutamate 5-semialdehyde + L-Glutamate (R00667, EC 2.6.1.13). Catalysed by ornithine--oxo-acid transaminase: rocD (ACSTS3_04445).
  N-Acetyl-L-glutamate 5-semialdehyde <=> N-Acetyl-L-glutamate 5-phosphate. N-Acetyl-L-glutamate 5-semialdehyde + Orthophosphate + NADP+ <=> N-Acetyl-L-glutamate 5-phosphate + NADPH + H+ (R03443, EC 1.2.1.38). Catalysed by N-acetyl-gamma-glutamyl-phosphate reductase: argC (ACSTS3_04010).
  D-Fructose 6-phosphate <=> D-Fructose 1,6-bisphosphate. ATP + D-Fructose 6-phosphate <=> ADP + D-Fructose 1,6-bisphosphate (R00756, EC 2.7.1.11). Catalysed by 6-phosphofructokinase 1: pfkA (ACSTS3_03845), pfkA (ACSTS3_07800).
  D-Glyceraldehyde 3-phosphate <=> Glycerone phosphate (R01015, EC 5.3.1.1). Catalysed by triosephosphate isomerase (TIM): tpiA (ACSTS3_01055).
  D-Ribose 5-phosphate <=> 5-Phospho-alpha-D-ribose 1-diphosphate. ATP + D-Ribose 5-phosphate <=> AMP + 5-Phospho-alpha-D-ribose 1-diphosphate (R01049, EC 2.7.6.1). Catalysed by ribose-phosphate pyrophosphokinase: prs (ACSTS3_06350).
  D-Ribose 5-phosphate <=> D-Ribulose 5-phosphate (R01056, EC 5.3.1.6). Catalysed by ribose 5-phosphate isomerase B: rpiB (ACSTS3_17800).
  D-Glyceraldehyde 3-phosphate + Sedoheptulose 7-phosphate <=> D-Erythrose 4-phosphate + D-Fructose 6-phosphate. Sedoheptulose 7-phosphate + D-Glyceraldehyde 3-phosphate <=> D-Erythrose 4-phosphate + D-Fructose 6-phosphate (R08575, EC 2.2.1.2). Catalysed by transaldolase: fsa (ACSTS3_08520).
  D-Fructose 6-phosphate <=> D-Fructose 1,6-bisphosphate. D-Fructose 1,6-bisphosphate + H2O <=> D-Fructose 6-phosphate + Orthophosphate (R00762, EC 3.1.3.11). Catalysed by fructose-1,6-bisphosphatase I: fbp (ACSTS3_16135).
  2-Oxoadipate <=> Glutaryl-CoA. 2-Oxoadipate + CoA + NAD+ <=> Glutaryl-CoA + CO2 + NADH + H+ (R01933, EC 1.2.1.-). Catalysed by dihydrolipoyl dehydrogenase: lpdA.
  Indole <=> L-Tryptophan. L-Serine + Indole <=> L-Tryptophan + H2O (R00674, EC 4.2.1.20). Catalysed by tryptophan synthase alpha chain: trpA.
  (S)-Malate <=> Fumarate. (S)-Malate <=> Fumarate + H2O (R01082, EC 4.2.1.2). Catalysed by fumarate hydratase, class II: fumC (ACSTS3_04885).
  alpha-D-Glucose 6-phosphate <=> beta-D-Glucose 6-phosphate (R02739, EC 5.3.1.9). Catalysed by glucose-6-phosphate isomerase: pgi (ACSTS3_18805).
  alpha-D-Glucose 6-phosphate <=> beta-D-Fructose 6-phosphate (R02740, EC 5.3.1.9). Catalysed by glucose-6-phosphate isomerase: pgi.
  alpha-D-Glucose 6-phosphate <=> D-Fructose 6-phosphate (R13199, EC 5.3.1.9). Catalysed by glucose-6-phosphate isomerase: pgi.
  D-Glucose 6-phosphate <=> D-Fructose 6-phosphate (R00771, EC 5.3.1.9). Catalysed by glucose-6-phosphate isomerase: pgi.
  Succinate <=> Succinyl-CoA. ATP + Succinate + CoA <=> ADP + Orthophosphate + Succinyl-CoA (R00405, EC 6.2.1.5). Catalysed by succinyl-CoA synthetase alpha subunit: sucD (ACSTS3_06540); succinyl-CoA synthetase beta subunit: sucC (ACSTS3_02465).
  L-Threonine <=> 2-Oxobutanoate. L-Threonine <=> 2-Oxobutanoate + Ammonia (R00996, EC 4.3.1.19). Catalysed by threonine dehydratase: ilvA.
  IMP <=> 1-(5'-Phosphoribosyl)-5-formamido-4-imidazolecarboxamide. IMP + H2O <=> 1-(5'-Phosphoribosyl)-5-formamido-4-imidazolecarboxamide (R01127, EC 3.5.4.10). Catalysed by phosphoribosylaminoimidazolecarboxamide formyltransferase / IMP cyclohydrolase: purH (ACSTS3_15400).
  Xanthosine 5'-phosphate <=> Xanthosine. Xanthosine 5'-phosphate + H2O <=> Xanthosine + Orthophosphate (R02719, EC 3.1.3.5). Catalysed by 5'/3'-nucleotidase: surE (ACSTS3_15460).
  Xanthosine <=> Xanthine. Xanthosine + Orthophosphate <=> Xanthine + alpha-D-Ribose 1-phosphate (R02297, EC 2.4.2.1). Catalysed by purine-nucleoside phosphorylase: deoD (ACSTS3_19970).
  Sulfate <=> Adenylyl sulfate. ATP + Sulfate <=> Diphosphate + Adenylyl sulfate (R00529, EC 2.7.7.4). Catalysed by sulfate adenylyltransferase subunit 2: cysD (ACSTS3_13220).
  L-Asparagine <=> L-Aspartate. ATP + L-Aspartate + L-Glutamine + H2O <=> AMP + Diphosphate + L-Asparagine + L-Glutamate (R00578, EC 6.3.5.4). Catalysed by asparagine synthase (glutamine-hydrolysing): asnB (ACSTS3_12320).
  (S)-3-Hydroxybutanoyl-CoA <=> Crotonoyl-CoA. (S)-3-Hydroxybutanoyl-CoA <=> Crotonoyl-CoA + H2O (R03026, EC 4.2.1.17). Catalysed by enoyl-CoA hydratase: ACSTS3_05660.
  5'-Phosphoribosylglycinamide <=> 5'-Phosphoribosyl-N-formylglycinamide. 10-Formyltetrahydrofolate + 5'-Phosphoribosylglycinamide <=> Tetrahydrofolate + 5'-Phosphoribosyl-N-formylglycinamide (R04325, EC 2.1.2.2). Catalysed by phosphoribosylglycinamide formyltransferase 1: purN (ACSTS3_18205).
  5'-Phosphoribosyl-N-formylglycinamide <=> 2-(Formamido)-N1-(5'-phosphoribosyl)acetamidine. ATP + 5'-Phosphoribosyl-N-formylglycinamide + L-Glutamine + H2O <=> ADP + Orthophosphate + 2-(Formamido)-N1-(5'-phosphoribosyl)acetamidine + L-Glutamate (R04463, EC 6.3.5.3). Catalysed by phosphoribosylformylglycinamidine synthase: purL (ACSTS3_09280).
  1-(5-Phospho-D-ribosyl)-5-amino-4-imidazolecarboxylate <=> 1-(5'-Phosphoribosyl)-5-amino-4-(N-succinocarboxamide)-imidazole. ATP + 1-(5-Phospho-D-ribosyl)-5-amino-4-imidazolecarboxylate + L-Aspartate <=> ADP + Orthophosphate + 1-(5'-Phosphoribosyl)-5-amino-4-(N-succinocarboxamide)-imidazole (R04591, EC 6.3.2.6). Catalysed by phosphoribosylaminoimidazole-succinocarboxamide synthase: ACSTS3_09100.
  1-(5'-Phosphoribosyl)-5-amino-4-(N-succinocarboxamide)-imidazole <=> 1-(5'-Phosphoribosyl)-5-amino-4-imidazolecarboxamide. 1-(5'-Phosphoribosyl)-5-amino-4-(N-succinocarboxamide)-imidazole <=> Fumarate + 1-(5'-Phosphoribosyl)-5-amino-4-imidazolecarboxamide (R04559, EC 4.3.2.2). Catalysed by adenylosuccinate lyase: purB (ACSTS3_08620).
  1-(5'-Phosphoribosyl)-5-amino-4-imidazolecarboxamide <=> 1-(5'-Phosphoribosyl)-5-formamido-4-imidazolecarboxamide. 10-Formyltetrahydrofolate + 1-(5'-Phosphoribosyl)-5-amino-4-imidazolecarboxamide <=> Tetrahydrofolate + 1-(5'-Phosphoribosyl)-5-formamido-4-imidazolecarboxamide (R04560, EC 2.1.2.3). Catalysed by phosphoribosylaminoimidazolecarboxamide formyltransferase / IMP cyclohydrolase: purH.
  (2S,3S)-3-Hydroxy-2-methylbutanoyl-CoA <=> 2-Methylbut-2-enoyl-CoA. (2S,3S)-3-Hydroxy-2-methylbutanoyl-CoA <=> 2-Methylbut-2-enoyl-CoA + H2O (R04204, EC 4.2.1.17). Catalysed by enoyl-CoA hydratase: ACSTS3_05660.
  Enzyme N6-(dihydrolipoyl)lysine + NAD+ <=> Enzyme N6-(lipoyl)lysine + NADH + H+ (R07618, EC 1.8.1.4). Catalysed by dihydrolipoyl dehydrogenase: lpdA.

## Modules complete in this genome
  Lysine biosynthesis, DAP aminotransferase pathway, aspartate => lysine (M00527)
  Tryptophan biosynthesis, chorismate => tryptophan (M00023)
  Histidine biosynthesis, PRPP => histidine (M00026)
  Glyoxylate cycle (M00012)
  Leucine biosynthesis, 2-oxoisovalerate => 2-oxoisocaproate (M00432)
